Cardiolipin Biosynthesis CL(20:2(11Z,14Z)/20:2(11Z,14Z)/20:4(5Z,8Z,11Z,14Z)/20:5(5Z,8Z,11Z,14Z,17Z)) (SMP0329715)

Organism: Mus musculus
Category: Metabolite Pathway / Metabolic

Description
Cardiolipin (CL) is an important component of the inner mitochondrial membrane where it constitutes about 20% of the total lipid composition. It is essential for the optimal function of numerous enzymes that are involved in mitochondrial energy metabolism (Wikipedia). Cardiolipin biosynthesis occurs mainly in the mitochondria, but there also exists an alternative synthesis route for CDP-diacylglycerol that takes place in the endoplasmic reticulum. This second route may supplement this pathway. All membrane-localized enzymes are coloured dark green in the image. First, dihydroxyacetone phosphate (or glycerone phosphate) from glycolysis is used by the cytosolic enzyme glycerol-3-phosphate dehydrogenase [NAD(+)] to synthesize sn-glycerol 3-phosphate. Second, the mitochondrial outer membrane enzyme glycerol-3-phosphate acyltransferase esterifies an acyl-group to the sn-1 position of sn-glycerol 3-phosphate to form 1-acyl-sn-glycerol 3-phosphate (lysophosphatidic acid or LPA). Third, the enzyme 1-acyl-sn-glycerol-3-phosphate acyltransferase converts LPA into phosphatidic acid (PA or 1,2-diacyl-sn-glycerol 3-phosphate) by esterifying an acyl-group to the sn-2 position of the glycerol backbone. PA is then transferred to the inner mitochondrial membrane to continue cardiolipin synthesis. Fourth, magnesium-dependent phosphatidate cytidylyltransferase catalyzes the conversion of PA into CDP-diacylglycerol. Fifth, CDP-diacylglycerol--glycerol-3-phosphate 3-phosphatidyltransferase synthesizes phosphatidylglycerophosphate (PGP). Sixth, phosphatidylglycerophosphatase and protein-tyrosine phosphatase dephosphorylates PGP to form phosphatidylglycerol (PG). Last, cardiolipin synthase catalyzes the synthesis of cardiolipin by transferring a phosphatidyl group from a second CDP-diacylglycerol to PG. It requires a divalent metal cation cofactor.

References
PMID 3027100, PMID 3755721, PMID 3015943, PMID 1721057, PMID 16682971, PMID 16141072